L-phenylalanine degradation IV (mammalian, via side chain) in an organism or community that the file does not name
Subsystem of filtered-Reactions.tbl (DriesClose/Validation-PaRMMoSaHN), a genome-scale metabolic model of an organism or community that the file does not name. It holds 3 reactions and 3 genes.

reaction | equation | compartment | EC | gene rule | PMID
rxn00483_c0: L-Tryptophan:2-oxoglutarate aminotransferase | 2-Oxoglutarate + L-Tryptophan ⇌ L-Glutamate + Indolepyruvate | cytosol | 2.6.1.1, 2.6.1.57, 2.6.1.27 | MAHDIM_00625 or MAHDIM_01400 or MAHDIM_10410 | -
rxn00493_c0: L-Phenylalanine:2-oxoglutarate aminotransferase | 2-Oxoglutarate + L-Phenylalanine ⇌ L-Glutamate + Phenylpyruvate | cytosol | 2.6.1.1, 2.6.1.57, 2.6.1.27 | MAHDIM_00625 or MAHDIM_01400 or MAHDIM_10410 | -
rxn01947_c0: 5-Hydroxy-L-tryptophan:2-oxoglutarate aminotransferase | 2-Oxoglutarate + 5-Hydroxy-L-tryptophan ⇌ L-Glutamate + 5-Hydroxyindolepyruvate | cytosol | 2.6.1.1, 2.6.1.57, 2.6.1.27 | MAHDIM_00625 or MAHDIM_01400 or MAHDIM_10410 | -

Genes: MAHDIM_00625, MAHDIM_01400, MAHDIM_10410